Merged_Matrix_Aarash_Sampling (opencobra/cobratoolbox): Reactions with no subsystem (part 94 of 165)
Organism: Escherichia coli str. K-12 substr. MG1655
21493 reactions and 207 genes.

reaction | equation | compartment | EC | gene rule | PMID
tscr_elo_term_TU0-1141_rho_dep | 284 ATP C10H12N5O13P3 + 372 CTP C9H12N3O14P3 + 379 GTP C10H12N5O14P3 + 3 H2O + transcr_elo_TU0-1141_cplx + 386 UTP C9H11N2O15P3 → GreA_mono_inact + GreB_mono_inact + Mfd_mono_inact + NusA_mono_inact + NusG_mono_inact + Rho_hexa_inact + RpoZ_mono_inact + TU0-1141_DNA_neu + 3 ADP C10H12N5O10P2 + b1101_v1_mRNA + 3 H+ + hRNAP_inact + 3 Phosphate + 1418 Diphosphate | several | - | - | -
TU0-1141_DNA_act_bind | TU0-1141_DNA_neu → TU0-1141_DNA_act | several | - | - | -
tscr_ini_TU0-1141 | RNAP_70 + TU0-1141_DNA_act + 6 ATP C10H12N5O13P3 + CTP C9H12N3O14P3 + 3 GTP C10H12N5O14P3 + 6 UTP C9H11N2O15P3 → RpoD_mono_inact + 15 Diphosphate + transcr_ini_TU0-1141_cplx | several | - | - | -
tscr_elo_TU0-1141_ini_rho_dep | GreA_mono + GreB_mono + Mfd_mono + NusA_mono + NusG_mono + Rho_hexa + RpoZ_mono + transcr_ini_TU0-1141_cplx ⇌ transcr_elo_TU0-1141_cplx | several | - | - | -
b1101_v1_mRNA_CONV | b1101_v1_mRNA → b1101_mRNA_1 | several | - | - | -
tl_ini_b1101_14_rib | b1101_mRNA_1 + 14 fmet_tRNA_met + 14 H2O + 14 rib_30_ini + 14 rib_50 → 14 IF1_inact + 14 IF2-GDP + 14 IF3_inact + 14 H+ + 14 Phosphate + rib_ini_b1101_14 | several | - | - | -
tl_ini_b1101_1_rib | b1101_mRNA_1 + fmet_tRNA_met + H2O + rib_30_ini + rib_50 → IF1_inact + IF2-GDP + IF3_inact + H+ + Phosphate + rib_ini_b1101_1 | several | - | - | -
tl_ini_b1101_28_rib | b1101_mRNA_1 + 28 fmet_tRNA_met + 28 H2O + 28 rib_30_ini + 28 rib_50 → 28 IF1_inact + 28 IF2-GDP + 28 IF3_inact + 28 H+ + 28 Phosphate + rib_ini_b1101_28 | several | - | - | -
hRNAP_RECYCL | hRNAP_inact → hRNAP | several | - | - | -
RNAP19_FORM | FecI_mono + hRNAP ⇌ RNAP_19 | several | - | - | -
RNAP24_FORM | RpoE_mono + hRNAP ⇌ RNAP_24 | several | - | - | -
tscr_ini_TU-8392 | RNAP_24 + TU-8392_DNA_act + 7 ATP C10H12N5O13P3 + 4 GTP C10H12N5O14P3 + 5 UTP C9H11N2O15P3 → RpoE_mono_inact + 15 Diphosphate + transcr_ini_TU-8392_cplx | several | - | - | -
RpoE_mono_RECYCL | RpoE_mono_inact → RpoE_mono | several | - | - | -
tscr_ini_TU-8397 | RNAP_24 + TU-8397_DNA_act + 5 ATP C10H12N5O13P3 + 4 CTP C9H12N3O14P3 + 3 GTP C10H12N5O14P3 + 4 UTP C9H11N2O15P3 → RpoE_mono_inact + 15 Diphosphate + transcr_ini_TU-8397_cplx | several | - | - | -
tscr_ini_TU-8398 | RNAP_24 + TU-8398_DNA_act + 6 ATP C10H12N5O13P3 + 3 CTP C9H12N3O14P3 + 3 GTP C10H12N5O14P3 + 4 UTP C9H11N2O15P3 → RpoE_mono_inact + 15 Diphosphate + transcr_ini_TU-8398_cplx | several | - | - | -
tscr_ini_TU00425 | RNAP_24 + TU00425_DNA_act + 8 ATP C10H12N5O13P3 + 5 GTP C10H12N5O14P3 + 3 UTP C9H11N2O15P3 → RpoE_mono_inact + 15 Diphosphate + transcr_ini_TU00425_cplx | several | - | - | -
tscr_elo_TU00425_ini_rho_dep | GreA_mono + GreB_mono + Mfd_mono + NusA_mono + NusG_mono + Rho_hexa + RpoZ_mono + transcr_ini_TU00425_cplx ⇌ transcr_elo_TU00425_cplx | several | - | - | -
tscr_elo_term_TU00425_rho_dep | 327 ATP C10H12N5O13P3 + 292 CTP C9H12N3O14P3 + 331 GTP C10H12N5O14P3 + 3 H2O + transcr_elo_TU00425_cplx + 288 UTP C9H11N2O15P3 → GreA_mono_inact + GreB_mono_inact + Mfd_mono_inact + NusA_mono_inact + NusG_mono_inact + Rho_hexa_inact + RpoZ_mono_inact + TU00425_DNA_neu + 3 ADP C10H12N5O10P2 + b1136_mRNA + 3 H+ + hRNAP_inact + 3 Phosphate + 1235 Diphosphate | several | - | - | -
TU00425_DNA_act_bind | TU00425_DNA_neu → TU00425_DNA_act | several | - | - | -
b1136_mRNA_CONV | b1136_mRNA → b1136_mRNA_1 | several | - | - | -
tl_ini_b1136_12_rib | b1136_mRNA_1 + 12 fmet_tRNA_met + 12 H2O + 12 rib_30_ini + 12 rib_50 → 12 IF1_inact + 12 IF2-GDP + 12 IF3_inact + 12 H+ + 12 Phosphate + rib_ini_b1136_12 | several | - | - | -
tl_ini_b1136_1_rib | b1136_mRNA_1 + fmet_tRNA_met + H2O + rib_30_ini + rib_50 → IF1_inact + IF2-GDP + IF3_inact + H+ + Phosphate + rib_ini_b1136_1 | several | - | - | -
tl_ini_b1136_24_rib | b1136_mRNA_1 + 24 fmet_tRNA_met + 24 H2O + 24 rib_30_ini + 24 rib_50 → 24 IF1_inact + 24 IF2-GDP + 24 IF3_inact + 24 H+ + 24 Phosphate + rib_ini_b1136_24 | several | - | - | -
tscr_ini_TU00512_stab | RNAP_24 + TU00512_DNA_act + 4 ATP C10H12N5O13P3 + 3 CTP C9H12N3O14P3 + 6 GTP C10H12N5O14P3 + 3 UTP C9H11N2O15P3 → RpoE_mono_inact + 15 Diphosphate + transcr_ini_TU00512_cplx | several | - | - | -
RNAP28_FORM | FliA_mono + hRNAP ⇌ RNAP_28 | several | - | - | -
RNAP32_FORM | RpoH_mono + hRNAP ⇌ RNAP_32 | several | - | - | -
tscr_ini_TU0-1182_stab | RNAP_32 + TU0-1182_DNA_act + 7 ATP C10H12N5O13P3 + 4 GTP C10H12N5O14P3 + 5 UTP C9H11N2O15P3 → RpoH_mono_inact + 15 Diphosphate + transcr_ini_TU0-1182_cplx | several | - | - | -
RpoH_mono_RECYCL | RpoH_mono_inact → RpoH_mono | several | - | - | -
tscr_ini_TU0-4904 | RNAP_32 + TU0-4904_DNA_act + 7 ATP C10H12N5O13P3 + 2 CTP C9H12N3O14P3 + 3 GTP C10H12N5O14P3 + 4 UTP C9H11N2O15P3 → RpoH_mono_inact + 15 Diphosphate + transcr_ini_TU0-4904_cplx | several | - | - | -
tscr_elo_TU0-4904_ini_rho_dep | GreA_mono + GreB_mono + Mfd_mono + NusA_mono + NusG_mono + Rho_hexa + RpoZ_mono + transcr_ini_TU0-4904_cplx ⇌ transcr_elo_TU0-4904_cplx | several | - | - | -
tscr_elo_term_TU0-4904_rho_dep | 255 ATP C10H12N5O13P3 + 257 CTP C9H12N3O14P3 + 236 GTP C10H12N5O14P3 + 3 H2O + transcr_elo_TU0-4904_cplx + 235 UTP C9H11N2O15P3 → GreA_mono_inact + GreB_mono_inact + Mfd_mono_inact + NusA_mono_inact + NusG_mono_inact + Rho_hexa_inact + RpoZ_mono_inact + TU0-4904_DNA_neu + 3 ADP C10H12N5O10P2 + b1779_v3_mRNA + 3 H+ + hRNAP_inact + 3 Phosphate + 980 Diphosphate | several | - | - | -
TU0-4904_DNA_act_bind | TU0-4904_DNA_neu → TU0-4904_DNA_act | several | - | - | -
b1779_v3_mRNA_CONV | b1779_v3_mRNA → b1779_mRNA_1 | several | - | - | -
tl_ini_b1779_19_rib | b1779_mRNA_1 + 19 fmet_tRNA_met + 19 H2O + 19 rib_30_ini + 19 rib_50 → 19 IF1_inact + 19 IF2-GDP + 19 IF3_inact + 19 H+ + 19 Phosphate + rib_ini_b1779_19 | several | - | - | -
tl_ini_b1779_1_rib | b1779_mRNA_1 + fmet_tRNA_met + H2O + rib_30_ini + rib_50 → IF1_inact + IF2-GDP + IF3_inact + H+ + Phosphate + rib_ini_b1779_1 | several | - | - | -
tl_ini_b1779_9_rib | b1779_mRNA_1 + 9 fmet_tRNA_met + 9 H2O + 9 rib_30_ini + 9 rib_50 → 9 IF1_inact + 9 IF2-GDP + 9 IF3_inact + 9 H+ + 9 Phosphate + rib_ini_b1779_9 | several | - | - | -
tscr_ini_TU0-5061 | RNAP_32 + TU0-5061_DNA_act + 2 ATP C10H12N5O13P3 + 4 CTP C9H12N3O14P3 + 5 GTP C10H12N5O14P3 + 5 UTP C9H11N2O15P3 → RpoH_mono_inact + 15 Diphosphate + transcr_ini_TU0-5061_cplx | several | - | - | -
tscr_elo_TU0-5061_ini_rho_dep | GreA_mono + GreB_mono + Mfd_mono + NusA_mono + NusG_mono + Rho_hexa + RpoZ_mono + transcr_ini_TU0-5061_cplx ⇌ transcr_elo_TU0-5061_cplx | several | - | - | -
tscr_elo_term_TU0-5061_rho_dep | 224 ATP C10H12N5O13P3 + 236 CTP C9H12N3O14P3 + 220 GTP C10H12N5O14P3 + 3 H2O + transcr_elo_TU0-5061_cplx + 237 UTP C9H11N2O15P3 → GreA_mono_inact + GreB_mono_inact + Mfd_mono_inact + NusA_mono_inact + NusG_mono_inact + Rho_hexa_inact + RpoZ_mono_inact + TU0-5061_DNA_neu + 3 ADP C10H12N5O10P2 + b4013_v1_mRNA + 3 H+ + hRNAP_inact + 3 Phosphate + 914 Diphosphate | several | - | - | -
TU0-5061_DNA_act_bind | TU0-5061_DNA_neu → TU0-5061_DNA_act | several | - | - | -
b4013_v1_mRNA_CONV | b4013_v1_mRNA → b4013_mRNA_1 | several | - | - | -
tl_ini_b4013_18_rib | b4013_mRNA_1 + 18 fmet_tRNA_met + 18 H2O + 18 rib_30_ini + 18 rib_50 → 18 IF1_inact + 18 IF2-GDP + 18 IF3_inact + 18 H+ + 18 Phosphate + rib_ini_b4013_18 | several | - | - | -
tl_ini_b4013_1_rib | b4013_mRNA_1 + fmet_tRNA_met + H2O + rib_30_ini + rib_50 → IF1_inact + IF2-GDP + IF3_inact + H+ + Phosphate + rib_ini_b4013_1 | several | - | - | -
tl_ini_b4013_9_rib | b4013_mRNA_1 + 9 fmet_tRNA_met + 9 H2O + 9 rib_30_ini + 9 rib_50 → 9 IF1_inact + 9 IF2-GDP + 9 IF3_inact + 9 H+ + 9 Phosphate + rib_ini_b4013_9 | several | - | - | -
tscr_ini_TU0-8353 | RNAP_32 + TU0-8353_DNA_act + 4 ATP C10H12N5O13P3 + 4 CTP C9H12N3O14P3 + 3 GTP C10H12N5O14P3 + 5 UTP C9H11N2O15P3 → RpoH_mono_inact + 15 Diphosphate + transcr_ini_TU0-8353_cplx | several | - | - | -
tscr_elo_TU0-8353_ini_rho_dep | GreA_mono + GreB_mono + Mfd_mono + NusA_mono + NusG_mono + Rho_hexa + RpoZ_mono + transcr_ini_TU0-8353_cplx ⇌ transcr_elo_TU0-8353_cplx | several | - | - | -
tscr_elo_term_TU0-8353_rho_dep | 255 ATP C10H12N5O13P3 + 235 CTP C9H12N3O14P3 + 254 GTP C10H12N5O14P3 + 3 H2O + transcr_elo_TU0-8353_cplx + 233 UTP C9H11N2O15P3 → GreA_mono_inact + GreB_mono_inact + Mfd_mono_inact + NusA_mono_inact + NusG_mono_inact + Rho_hexa_inact + RpoZ_mono_inact + TU0-8353_DNA_neu + 3 ADP C10H12N5O10P2 + b1380_mRNA + 3 H+ + hRNAP_inact + 3 Phosphate + 974 Diphosphate | several | - | - | -
TU0-8353_DNA_act_bind | TU0-8353_DNA_neu → TU0-8353_DNA_act | several | - | - | -
b1380_mRNA_CONV | b1380_mRNA → b1380_mRNA_1 | several | - | - | -
tl_ini_b1380_19_rib | b1380_mRNA_1 + 19 fmet_tRNA_met + 19 H2O + 19 rib_30_ini + 19 rib_50 → 19 IF1_inact + 19 IF2-GDP + 19 IF3_inact + 19 H+ + 19 Phosphate + rib_ini_b1380_19 | several | - | - | -
tl_ini_b1380_1_rib | b1380_mRNA_1 + fmet_tRNA_met + H2O + rib_30_ini + rib_50 → IF1_inact + IF2-GDP + IF3_inact + H+ + Phosphate + rib_ini_b1380_1 | several | - | - | -
tl_ini_b1380_9_rib | b1380_mRNA_1 + 9 fmet_tRNA_met + 9 H2O + 9 rib_30_ini + 9 rib_50 → 9 IF1_inact + 9 IF2-GDP + 9 IF3_inact + 9 H+ + 9 Phosphate + rib_ini_b1380_9 | several | - | - | -
tscr_ini_TU00218 | RNAP_32 + TU00218_DNA_act + 3 ATP C10H12N5O13P3 + 3 CTP C9H12N3O14P3 + 3 GTP C10H12N5O14P3 + 7 UTP C9H11N2O15P3 → RpoH_mono_inact + 15 Diphosphate + transcr_ini_TU00218_cplx | several | - | - | -
tscr_elo_TU00218_ini_rho_dep | GreA_mono + GreB_mono + Mfd_mono + NusA_mono + NusG_mono + Rho_hexa + RpoZ_mono + transcr_ini_TU00218_cplx ⇌ transcr_elo_TU00218_cplx | several | - | - | -
tscr_elo_term_TU00218_rho_dep | 213 ATP C10H12N5O13P3 + 209 CTP C9H12N3O14P3 + 247 GTP C10H12N5O14P3 + 3 H2O + transcr_elo_TU00218_cplx + 209 UTP C9H11N2O15P3 → GreA_mono_inact + GreB_mono_inact + Mfd_mono_inact + NusA_mono_inact + NusG_mono_inact + Rho_hexa_inact + RpoZ_mono_inact + TU00218_DNA_neu + 3 ADP C10H12N5O10P2 + b3941_mRNA + 3 H+ + hRNAP_inact + 3 Phosphate + 875 Diphosphate | several | - | - | -
TU00218_DNA_act_bind | TU00218_DNA_neu → TU00218_DNA_act | several | - | - | -
b3941_mRNA_CONV | b3941_mRNA → b3941_mRNA_1 | several | - | - | -
tl_ini_b3941_17_rib | b3941_mRNA_1 + 17 fmet_tRNA_met + 17 H2O + 17 rib_30_ini + 17 rib_50 → 17 IF1_inact + 17 IF2-GDP + 17 IF3_inact + 17 H+ + 17 Phosphate + rib_ini_b3941_17 | several | - | - | -
tl_ini_b3941_1_rib | b3941_mRNA_1 + fmet_tRNA_met + H2O + rib_30_ini + rib_50 → IF1_inact + IF2-GDP + IF3_inact + H+ + Phosphate + rib_ini_b3941_1 | several | - | - | -
tl_ini_b3941_8_rib | b3941_mRNA_1 + 8 fmet_tRNA_met + 8 H2O + 8 rib_30_ini + 8 rib_50 → 8 IF1_inact + 8 IF2-GDP + 8 IF3_inact + 8 H+ + 8 Phosphate + rib_ini_b3941_8 | several | - | - | -
tscr_ini_TU00260 | RNAP_32 + TU00260_DNA_act + 7 ATP C10H12N5O13P3 + 4 GTP C10H12N5O14P3 + 5 UTP C9H11N2O15P3 → RpoH_mono_inact + 15 Diphosphate + transcr_ini_TU00260_cplx | several | - | - | -
tscr_elo_TU00260_ini_rho_dep | GreA_mono + GreB_mono + Mfd_mono + NusA_mono + NusG_mono + Rho_hexa + RpoZ_mono + transcr_ini_TU00260_cplx ⇌ transcr_elo_TU00260_cplx | several | - | - | -
tscr_elo_term_TU00260_rho_dep | 840 ATP C10H12N5O13P3 + 774 CTP C9H12N3O14P3 + 868 GTP C10H12N5O14P3 + 3 H2O + transcr_elo_TU00260_cplx + 641 UTP C9H11N2O15P3 → GreA_mono_inact + GreB_mono_inact + Mfd_mono_inact + NusA_mono_inact + NusG_mono_inact + Rho_hexa_inact + RpoZ_mono_inact + TU00260_DNA_neu + TU00260_mRNA + 3 ADP C10H12N5O10P2 + 3 H+ + hRNAP_inact + 3 Phosphate + 3120 Diphosphate | several | - | - | -
TU00260_DNA_act_bind | TU00260_DNA_neu → TU00260_DNA_act | several | - | - | -
TU00260_cleavage_cplx | RNase_III_dim + TU00260_mRNA ⇌ TU00260_mRNA_cleav_cplx | several | - | - | -
TU00260_cleavage | TU00260_mRNA_cleav_cplx + 89 H2O → RNase_III_dim_inact + 25 AMP C10H12N5O7P + b0014_v2_mRNA + b0015_v2_mRNA + 21 CMP C9H12N3O8P + 21 GMP C10H12N5O8P + 89 H+ + 21 UMP C9H11N2O9P | several | - | - | -
RNase_III_dim_RECYCL | RNase_III_dim_inact → RNase_III_dim | several | - | - | -
RNase_III_DIM | 2 Rnc_mono ⇌ RNase_III_dim | several | - | - | -
TU-8392_cleavage_cplx | RNase_III_dim + TU-8392_mRNA ⇌ TU-8392_mRNA_cleav_cplx | several | - | - | -
TU-8392_cleavage | TU-8392_mRNA_cleav_cplx + 97 H2O → RNase_III_dim_inact + 29 AMP C10H12N5O7P + b2891_v1_mRNA + b2892_mRNA + b2893_v1_mRNA + 24 CMP C9H12N3O8P + 16 GMP C10H12N5O8P + 97 H+ + 26 UMP C9H11N2O9P | several | - | - | -
b2891_v1_mRNA_CONV | b2891_v1_mRNA → b2891_mRNA_1 | several | - | - | -
tl_ini_b2891_10_rib | b2891_mRNA_1 + 10 fmet_tRNA_met + 10 H2O + 10 rib_30_ini + 10 rib_50 → 10 IF1_inact + 10 IF2-GDP + 10 IF3_inact + 10 H+ + 10 Phosphate + rib_ini_b2891_10 | several | - | - | -
tl_ini_b2891_1_rib | b2891_mRNA_1 + fmet_tRNA_met + H2O + rib_30_ini + rib_50 → IF1_inact + IF2-GDP + IF3_inact + H+ + Phosphate + rib_ini_b2891_1 | several | - | - | -
tl_ini_b2891_21_rib | b2891_mRNA_1 + 21 fmet_tRNA_met + 21 H2O + 21 rib_30_ini + 21 rib_50 → 21 IF1_inact + 21 IF2-GDP + 21 IF3_inact + 21 H+ + 21 Phosphate + rib_ini_b2891_21 | several | - | - | -
b2892_mRNA_CONV | b2892_mRNA → b2892_mRNA_1 | several | - | - | -
tl_ini_b2892_16_rib | b2892_mRNA_1 + 16 fmet_tRNA_met + 16 H2O + 16 rib_30_ini + 16 rib_50 → 16 IF1_inact + 16 IF2-GDP + 16 IF3_inact + 16 H+ + 16 Phosphate + rib_ini_b2892_16 | several | - | - | -
tl_ini_b2892_1_rib | b2892_mRNA_1 + fmet_tRNA_met + H2O + rib_30_ini + rib_50 → IF1_inact + IF2-GDP + IF3_inact + H+ + Phosphate + rib_ini_b2892_1 | several | - | - | -
tl_ini_b2892_33_rib | b2892_mRNA_1 + 33 fmet_tRNA_met + 33 H2O + 33 rib_30_ini + 33 rib_50 → 33 IF1_inact + 33 IF2-GDP + 33 IF3_inact + 33 H+ + 33 Phosphate + rib_ini_b2892_33 | several | - | - | -
b2893_v1_mRNA_CONV | b2893_v1_mRNA → b2893_mRNA_1 | several | - | - | -
tl_ini_b2893_13_rib | b2893_mRNA_1 + 13 fmet_tRNA_met + 13 H2O + 13 rib_30_ini + 13 rib_50 → 13 IF1_inact + 13 IF2-GDP + 13 IF3_inact + 13 H+ + 13 Phosphate + rib_ini_b2893_13 | several | - | - | -
tl_ini_b2893_1_rib | b2893_mRNA_1 + fmet_tRNA_met + H2O + rib_30_ini + rib_50 → IF1_inact + IF2-GDP + IF3_inact + H+ + Phosphate + rib_ini_b2893_1 | several | - | - | -
tl_ini_b2893_6_rib | b2893_mRNA_1 + 6 fmet_tRNA_met + 6 H2O + 6 rib_30_ini + 6 rib_50 → 6 IF1_inact + 6 IF2-GDP + 6 IF3_inact + 6 H+ + 6 Phosphate + rib_ini_b2893_6 | several | - | - | -
TU-8398_cleavage_cplx | RNase_III_dim + TU-8398_mRNA ⇌ TU-8398_mRNA_cleav_cplx | several | - | - | -
TU-8398_cleavage | TU-8398_mRNA_cleav_cplx + 235 H2O → RNase_III_dim_inact + 54 AMP C10H12N5O7P + b3201_mRNA + b3202_v2_mRNA + b3203_v1_mRNA + b3204_v1_mRNA + b3205_v1_mRNA + 43 CMP C9H12N3O8P + 67 GMP C10H12N5O8P + 235 H+ + 67 UMP C9H11N2O9P | several | - | - | -
b3201_mRNA_CONV | b3201_mRNA → b3201_mRNA_1 | several | - | - | -
tl_ini_b3201_14_rib | b3201_mRNA_1 + 14 fmet_tRNA_met + 14 H2O + 14 rib_30_ini + 14 rib_50 → 14 IF1_inact + 14 IF2-GDP + 14 IF3_inact + 14 H+ + 14 Phosphate + rib_ini_b3201_14 | several | - | - | -
tl_ini_b3201_1_rib | b3201_mRNA_1 + fmet_tRNA_met + H2O + rib_30_ini + rib_50 → IF1_inact + IF2-GDP + IF3_inact + H+ + Phosphate + rib_ini_b3201_1 | several | - | - | -
tl_ini_b3201_7_rib | b3201_mRNA_1 + 7 fmet_tRNA_met + 7 H2O + 7 rib_30_ini + 7 rib_50 → 7 IF1_inact + 7 IF2-GDP + 7 IF3_inact + 7 H+ + 7 Phosphate + rib_ini_b3201_7 | several | - | - | -
b3202_v2_mRNA_CONV | b3202_v2_mRNA → b3202_mRNA_1 | several | - | - | -
tl_ini_b3202_14_rib | b3202_mRNA_1 + 14 fmet_tRNA_met + 14 H2O + 14 rib_30_ini + 14 rib_50 → 14 IF1_inact + 14 IF2-GDP + 14 IF3_inact + 14 H+ + 14 Phosphate + rib_ini_b3202_14 | several | - | - | -
tl_ini_b3202_1_rib | b3202_mRNA_1 + fmet_tRNA_met + H2O + rib_30_ini + rib_50 → IF1_inact + IF2-GDP + IF3_inact + H+ + Phosphate + rib_ini_b3202_1 | several | - | - | -
tl_ini_b3202_28_rib | b3202_mRNA_1 + 28 fmet_tRNA_met + 28 H2O + 28 rib_30_ini + 28 rib_50 → 28 IF1_inact + 28 IF2-GDP + 28 IF3_inact + 28 H+ + 28 Phosphate + rib_ini_b3202_28 | several | - | - | -
b3203_v1_mRNA_CONV | b3203_v1_mRNA → b3203_mRNA_1 | several | - | - | -
tl_ini_b3203_1_rib | b3203_mRNA_1 + fmet_tRNA_met + H2O + rib_30_ini + rib_50 → IF1_inact + IF2-GDP + IF3_inact + H+ + Phosphate + rib_ini_b3203_1 | several | - | - | -
tl_ini_b3203_2_rib | b3203_mRNA_1 + 2 fmet_tRNA_met + 2 H2O + 2 rib_30_ini + 2 rib_50 → 2 IF1_inact + 2 IF2-GDP + 2 IF3_inact + 2 H+ + 2 Phosphate + rib_ini_b3203_2 | several | - | - | -
tl_ini_b3203_5_rib | b3203_mRNA_1 + 5 fmet_tRNA_met + 5 H2O + 5 rib_30_ini + 5 rib_50 → 5 IF1_inact + 5 IF2-GDP + 5 IF3_inact + 5 H+ + 5 Phosphate + rib_ini_b3203_5 | several | - | - | -
b3204_v1_mRNA_CONV | b3204_v1_mRNA → b3204_mRNA_1 | several | - | - | -
tl_ini_b3204_1_rib | b3204_mRNA_1 + fmet_tRNA_met + H2O + rib_30_ini + rib_50 → IF1_inact + IF2-GDP + IF3_inact + H+ + Phosphate + rib_ini_b3204_1 | several | - | - | -
tl_ini_b3204_4_rib | b3204_mRNA_1 + 4 fmet_tRNA_met + 4 H2O + 4 rib_30_ini + 4 rib_50 → 4 IF1_inact + 4 IF2-GDP + 4 IF3_inact + 4 H+ + 4 Phosphate + rib_ini_b3204_4 | several | - | - | -
tl_ini_b3204_9_rib | b3204_mRNA_1 + 9 fmet_tRNA_met + 9 H2O + 9 rib_30_ini + 9 rib_50 → 9 IF1_inact + 9 IF2-GDP + 9 IF3_inact + 9 H+ + 9 Phosphate + rib_ini_b3204_9 | several | - | - | -
b3205_v1_mRNA_CONV | b3205_v1_mRNA → b3205_mRNA_1 | several | - | - | -
tl_ini_b3205_16_rib | b3205_mRNA_1 + 16 fmet_tRNA_met + 16 H2O + 16 rib_30_ini + 16 rib_50 → 16 IF1_inact + 16 IF2-GDP + 16 IF3_inact + 16 H+ + 16 Phosphate + rib_ini_b3205_16 | several | - | - | -
tl_ini_b3205_1_rib | b3205_mRNA_1 + fmet_tRNA_met + H2O + rib_30_ini + rib_50 → IF1_inact + IF2-GDP + IF3_inact + H+ + Phosphate + rib_ini_b3205_1 | several | - | - | -
tl_ini_b3205_8_rib | b3205_mRNA_1 + 8 fmet_tRNA_met + 8 H2O + 8 rib_30_ini + 8 rib_50 → 8 IF1_inact + 8 IF2-GDP + 8 IF3_inact + 8 H+ + 8 Phosphate + rib_ini_b3205_8 | several | - | - | -
TU0-1002_cleavage_cplx | RNase_III_dim + TU0-1002_mRNA ⇌ TU0-1002_mRNA_cleav_cplx | several | - | - | -
TU0-1002_cleavage | TU0-1002_mRNA_cleav_cplx + 4 H2O → RNase_III_dim_inact + b1744_v2_mRNA + b1745_v2_mRNA + b1746_v2_mRNA + b1747_v2_mRNA + b1748_v2_mRNA + 4 H+ | several | - | - | -
b1744_v2_mRNA_CONV | b1744_v2_mRNA → b1744_mRNA_1 | several | - | - | -
tl_ini_b1744_18_rib | b1744_mRNA_1 + 18 fmet_tRNA_met + 18 H2O + 18 rib_30_ini + 18 rib_50 → 18 IF1_inact + 18 IF2-GDP + 18 IF3_inact + 18 H+ + 18 Phosphate + rib_ini_b1744_18 | several | - | - | -
tl_ini_b1744_1_rib | b1744_mRNA_1 + fmet_tRNA_met + H2O + rib_30_ini + rib_50 → IF1_inact + IF2-GDP + IF3_inact + H+ + Phosphate + rib_ini_b1744_1 | several | - | - | -
tl_ini_b1744_9_rib | b1744_mRNA_1 + 9 fmet_tRNA_met + 9 H2O + 9 rib_30_ini + 9 rib_50 → 9 IF1_inact + 9 IF2-GDP + 9 IF3_inact + 9 H+ + 9 Phosphate + rib_ini_b1744_9 | several | - | - | -
b1745_v2_mRNA_CONV | b1745_v2_mRNA → b1745_mRNA_1 | several | - | - | -
tl_ini_b1745_13_rib | b1745_mRNA_1 + 13 fmet_tRNA_met + 13 H2O + 13 rib_30_ini + 13 rib_50 → 13 IF1_inact + 13 IF2-GDP + 13 IF3_inact + 13 H+ + 13 Phosphate + rib_ini_b1745_13 | several | - | - | -
tl_ini_b1745_1_rib | b1745_mRNA_1 + fmet_tRNA_met + H2O + rib_30_ini + rib_50 → IF1_inact + IF2-GDP + IF3_inact + H+ + Phosphate + rib_ini_b1745_1 | several | - | - | -
tl_ini_b1745_26_rib | b1745_mRNA_1 + 26 fmet_tRNA_met + 26 H2O + 26 rib_30_ini + 26 rib_50 → 26 IF1_inact + 26 IF2-GDP + 26 IF3_inact + 26 H+ + 26 Phosphate + rib_ini_b1745_26 | several | - | - | -
b1746_v2_mRNA_CONV | b1746_v2_mRNA → b1746_mRNA_1 | several | - | - | -
tl_ini_b1746_14_rib | b1746_mRNA_1 + 14 fmet_tRNA_met + 14 H2O + 14 rib_30_ini + 14 rib_50 → 14 IF1_inact + 14 IF2-GDP + 14 IF3_inact + 14 H+ + 14 Phosphate + rib_ini_b1746_14 | several | - | - | -
tl_ini_b1746_1_rib | b1746_mRNA_1 + fmet_tRNA_met + H2O + rib_30_ini + rib_50 → IF1_inact + IF2-GDP + IF3_inact + H+ + Phosphate + rib_ini_b1746_1 | several | - | - | -
tl_ini_b1746_28_rib | b1746_mRNA_1 + 28 fmet_tRNA_met + 28 H2O + 28 rib_30_ini + 28 rib_50 → 28 IF1_inact + 28 IF2-GDP + 28 IF3_inact + 28 H+ + 28 Phosphate + rib_ini_b1746_28 | several | - | - | -
b1747_v2_mRNA_CONV | b1747_v2_mRNA → b1747_mRNA_1 | several | - | - | -
tl_ini_b1747_10_rib | b1747_mRNA_1 + 10 fmet_tRNA_met + 10 H2O + 10 rib_30_ini + 10 rib_50 → 10 IF1_inact + 10 IF2-GDP + 10 IF3_inact + 10 H+ + 10 Phosphate + rib_ini_b1747_10 | several | - | - | -
tl_ini_b1747_1_rib | b1747_mRNA_1 + fmet_tRNA_met + H2O + rib_30_ini + rib_50 → IF1_inact + IF2-GDP + IF3_inact + H+ + Phosphate + rib_ini_b1747_1 | several | - | - | -
tl_ini_b1747_20_rib | b1747_mRNA_1 + 20 fmet_tRNA_met + 20 H2O + 20 rib_30_ini + 20 rib_50 → 20 IF1_inact + 20 IF2-GDP + 20 IF3_inact + 20 H+ + 20 Phosphate + rib_ini_b1747_20 | several | - | - | -
b1748_v2_mRNA_CONV | b1748_v2_mRNA → b1748_mRNA_1 | several | - | - | -
tl_ini_b1748_11_rib | b1748_mRNA_1 + 11 fmet_tRNA_met + 11 H2O + 11 rib_30_ini + 11 rib_50 → 11 IF1_inact + 11 IF2-GDP + 11 IF3_inact + 11 H+ + 11 Phosphate + rib_ini_b1748_11 | several | - | - | -
tl_ini_b1748_1_rib | b1748_mRNA_1 + fmet_tRNA_met + H2O + rib_30_ini + rib_50 → IF1_inact + IF2-GDP + IF3_inact + H+ + Phosphate + rib_ini_b1748_1 | several | - | - | -
tl_ini_b1748_23_rib | b1748_mRNA_1 + 23 fmet_tRNA_met + 23 H2O + 23 rib_30_ini + 23 rib_50 → 23 IF1_inact + 23 IF2-GDP + 23 IF3_inact + 23 H+ + 23 Phosphate + rib_ini_b1748_23 | several | - | - | -
TU0-1003_cleavage_cplx | RNase_III_dim + TU0-1003_mRNA ⇌ TU0-1003_mRNA_cleav_cplx | several | - | - | -
TU0-1003_cleavage | TU0-1003_mRNA_cleav_cplx + 4 H2O → RNase_III_dim_inact + b1744_v1_mRNA + b1745_v1_mRNA + b1746_v1_mRNA + b1747_v1_mRNA + b1748_v1_mRNA + 4 H+ | several | - | - | -
b1744_v1_mRNA_CONV | b1744_v1_mRNA → b1744_mRNA_1 | several | - | - | -
b1745_v1_mRNA_CONV | b1745_v1_mRNA → b1745_mRNA_1 | several | - | - | -
b1746_v1_mRNA_CONV | b1746_v1_mRNA → b1746_mRNA_1 | several | - | - | -
b1747_v1_mRNA_CONV | b1747_v1_mRNA → b1747_mRNA_1 | several | - | - | -
b1748_v1_mRNA_CONV | b1748_v1_mRNA → b1748_mRNA_1 | several | - | - | -
TU0-1004_cleavage_cplx | RNase_III_dim + TU0-1004_mRNA ⇌ TU0-1004_mRNA_cleav_cplx | several | - | - | -
TU0-1004_cleavage | TU0-1004_mRNA_cleav_cplx + 4 H2O → RNase_III_dim_inact + b1744_mRNA + b1745_mRNA + b1746_mRNA + b1747_mRNA + b1748_mRNA + 4 H+ | several | - | - | -
b1744_mRNA_CONV | b1744_mRNA → b1744_mRNA_1 | several | - | - | -
b1745_mRNA_CONV | b1745_mRNA → b1745_mRNA_1 | several | - | - | -
b1746_mRNA_CONV | b1746_mRNA → b1746_mRNA_1 | several | - | - | -
b1747_mRNA_CONV | b1747_mRNA → b1747_mRNA_1 | several | - | - | -
b1748_mRNA_CONV | b1748_mRNA → b1748_mRNA_1 | several | - | - | -
TU0-1182_cutting_cplx | RNase_E_tetra + RNase_G_dim + RNase_Gen + RNase_III_dim + RNase_P_cplx + RNase_T_dim + RNase_m16 + RNase_m23 + RNase [mitochondrion] + TU0-1182_RNA ⇌ TU0-1182_RNA_cut_cplx | several | - | - | -
TU0-1182_cutting | TU0-1182_RNA_cut_cplx + 460 H2O → RNase_E_tetra_inact + RNase_G_dim_inact + RNase_Gen_inact + RNase_III_dim_inact + RNase_P_cplx_inact + RNase_T_dim_inact + RNase_m16_inact + RNase_m23_inact + RNase_m5_inact + 145 AMP C10H12N5O7P + b3968_v1_RNA + b3969_v1_RNA + b3970_v1_RNA + b3971_v1_RNA + 83 CMP C9H12N3O8P + 106 GMP C10H12N5O8P + 460 H+ + Diphosphate + 122 UMP C9H11N2O9P | several | - | - | -
RNase_G_dim_RECYCL | RNase_G_dim_inact → RNase_G_dim | several | - | - | -
RNase_G_DIM | 2 Rng_mono ⇌ RNase_G_dim | several | - | - | -
TU0-1183_cutting_cplx | RNase_E_tetra + RNase_G_dim + RNase_Gen + RNase_III_dim + RNase_P_cplx + RNase_T_dim + RNase_m16 + RNase_m23 + RNase [mitochondrion] + TU0-1183_RNA ⇌ TU0-1183_RNA_cut_cplx | several | - | - | -
TU0-1183_cutting | TU0-1183_RNA_cut_cplx + 374 H2O → RNase_E_tetra_inact + RNase_G_dim_inact + RNase_Gen_inact + RNase_III_dim_inact + RNase_P_cplx_inact + RNase_T_dim_inact + RNase_m16_inact + RNase_m23_inact + RNase_m5_inact + 118 AMP C10H12N5O7P + b3756_v1_RNA + b3757_v1_RNA + b3758_v1_RNA + b3759_v1_RNA + 66 CMP C9H12N3O8P + 86 GMP C10H12N5O8P + 374 H+ + Diphosphate + 100 UMP C9H11N2O9P | several | - | - | -
RNase_Gen_RECYCL | RNase_Gen_inact → RNase_Gen | several | - | - | -
TU0-1184_cutting_cplx | RNase_E_tetra + RNase_G_dim + RNase_Gen + RNase_III_dim + RNase_P_cplx + RNase_T_dim + RNase_m16 + RNase_m23 + RNase [mitochondrion] + TU0-1184_RNA ⇌ TU0-1184_RNA_cut_cplx | several | - | - | -
TU0-1184_cutting | TU0-1184_RNA_cut_cplx + 374 H2O → RNase_E_tetra_inact + RNase_G_dim_inact + RNase_Gen_inact + RNase_III_dim_inact + RNase_P_cplx_inact + RNase_T_dim_inact + RNase_m16_inact + RNase_m23_inact + RNase_m5_inact + 118 AMP C10H12N5O7P + b3756_RNA + b3757_RNA + b3758_RNA + b3759_RNA + 66 CMP C9H12N3O8P + 86 GMP C10H12N5O8P + 374 H+ + Diphosphate + 100 UMP C9H11N2O9P | several | - | - | -
RNase_P_cplx_RECYCL | RNase_P_cplx_inact → RNase_P_cplx | several | - | - | -
TU0-1186_cutting_cplx | RNase_E_tetra + RNase_G_dim + RNase_Gen + RNase_III_dim + RNase_P_cplx + RNase_T_dim + RNase_m16 + RNase_m23 + RNase [mitochondrion] + TU0-1186_RNA ⇌ TU0-1186_RNA_cut_cplx | several | - | - | -
TU0-1186_cutting | TU0-1186_RNA_cut_cplx + 375 H2O → RNase_E_tetra_inact + RNase_G_dim_inact + RNase_Gen_inact + RNase_III_dim_inact + RNase_P_cplx_inact + RNase_T_dim_inact + RNase_m16_inact + RNase_m23_inact + RNase_m5_inact + 118 AMP C10H12N5O7P + b4007_RNA + b4008_RNA + b4009_RNA + b4010_RNA + 66 CMP C9H12N3O8P + 85 GMP C10H12N5O8P + 375 H+ + Diphosphate + 102 UMP C9H11N2O9P | several | - | - | -
RNase_T_dim_RECYCL | RNase_T_dim_inact → RNase_T_dim | several | - | - | -
RNase_Gen_FORMa | RNase_T_dim → RNase_Gen | several | - | - | -
TU0-1187_cutting_cplx | RNase_E_tetra + RNase_G_dim + RNase_Gen + RNase_III_dim + RNase_P_cplx + RNase_T_dim + RNase_m16 + RNase_m23 + RNase [mitochondrion] + TU0-1187_RNA ⇌ TU0-1187_RNA_cut_cplx | several | - | - | -
TU0-1187_cutting | TU0-1187_RNA_cut_cplx + 451 H2O → RNase_E_tetra_inact + RNase_G_dim_inact + RNase_Gen_inact + RNase_III_dim_inact + RNase_P_cplx_inact + RNase_T_dim_inact + RNase_m16_inact + RNase_m23_inact + RNase_m5_inact + 141 AMP C10H12N5O7P + b2588_v1_RNA + b2589_v1_RNA + b2590_v1_RNA + b2591_v1_RNA + 82 CMP C9H12N3O8P + 101 GMP C10H12N5O8P + 451 H+ + Diphosphate + 123 UMP C9H11N2O9P | several | - | - | -
RNase_m16_RECYCL | RNase_m16_inact → RNase_m16 | several | - | - | -
TU0-1188_cutting_cplx | RNase_E_tetra + RNase_G_dim + RNase_Gen + RNase_III_dim + RNase_P_cplx + RNase_T_dim + RNase_m16 + RNase_m23 + RNase [mitochondrion] + TU0-1188_RNA ⇌ TU0-1188_RNA_cut_cplx | several | - | - | -
TU0-1188_cutting | TU0-1188_RNA_cut_cplx + 451 H2O → RNase_E_tetra_inact + RNase_G_dim_inact + RNase_Gen_inact + RNase_III_dim_inact + RNase_P_cplx_inact + RNase_T_dim_inact + RNase_m16_inact + RNase_m23_inact + RNase_m5_inact + 141 AMP C10H12N5O7P + b2588_RNA + b2589_RNA + b2590_RNA + b2591_RNA + 82 CMP C9H12N3O8P + 101 GMP C10H12N5O8P + 451 H+ + Diphosphate + 123 UMP C9H11N2O9P | several | - | - | -
RNase_m23_RECYCL | RNase_m23_inact → RNase_m23 | several | - | - | -
TU0-1189_cutting_cplx | RNase_E_tetra + RNase_G_dim + RNase_Gen + RNase_III_dim + RNase_P_cplx + RNase_T_dim + RNase_m16 + RNase_m23 + RNase [mitochondrion] + TU0-1189_RNA ⇌ TU0-1189_RNA_cut_cplx | several | - | - | -
TU0-1189_cutting | TU0-1189_RNA_cut_cplx + 391 H2O → RNase_E_tetra_inact + RNase_G_dim_inact + RNase_Gen_inact + RNase_III_dim_inact + RNase_P_cplx_inact + RNase_T_dim_inact + RNase_m16_inact + RNase_m23_inact + RNase_m5_inact + 130 AMP C10H12N5O7P + b0201_v1_RNA + b0202_v1_RNA + b0203_v1_RNA + b0204_v1_RNA + b0205_v1_RNA + 67 CMP C9H12N3O8P + 82 GMP C10H12N5O8P + 391 H+ + Diphosphate + 107 UMP C9H11N2O9P | several | - | - | -
b0201_v1_RNA_modif_1 | RsmC_mono + amet + b0201_v1_RNA ⇌ b0201_v1_RNA_RsmC_mono | several | - | - | -
b0201_v1_RNA_modif_2 | b0201_v1_RNA_RsmC_mono → RsmC_mono_inact + S-Adenosyl-L-homocysteine + b0201_v1_RNA_1 + H+ | several | - | - | -
RsmC_mono_RECYCL | RsmC_mono_inact → RsmC_mono | several | - | - | -
b0201_RNA_modif_1 | RsmC_mono + amet + b0201_RNA ⇌ b0201_RNA_RsmC_mono | several | - | - | -
b0201_RNA_modif_2 | b0201_RNA_RsmC_mono → RsmC_mono_inact + S-Adenosyl-L-homocysteine + b0201_RNA_1 + H+ | several | - | - | -
b0201_RNA_1_modif_1 | MeT_16S_1402 + 2 amet + b0201_RNA_1 ⇌ b0201_RNA_1_MeT_16S_1402 | several | - | - | -
b0201_RNA_1_modif_2 | b0201_RNA_1_MeT_16S_1402 → MeT_16S_1402_inact + 2 S-Adenosyl-L-homocysteine + b0201_RNA_2 + 2 H+ | several | - | - | -
MeT_16S_1402_RECYCL | MeT_16S_1402_inact → MeT_16S_1402 | several | - | - | -
b0201_v1_RNA_1_modif_1 | MeT_16S_1402 + 2 amet + b0201_v1_RNA_1 ⇌ b0201_v1_RNA_1_MeT_16S_1402 | several | - | - | -
b0201_v1_RNA_1_modif_2 | b0201_v1_RNA_1_MeT_16S_1402 → MeT_16S_1402_inact + 2 S-Adenosyl-L-homocysteine + b0201_v1_RNA_2 + 2 H+ | several | - | - | -
b0201_v1_RNA_2_modif_1 | MeT_16S_1407 + amet + b0201_v1_RNA_2 ⇌ b0201_v1_RNA_2_MeT_16S_1407 | several | - | - | -
b0201_v1_RNA_2_modif_2 | b0201_v1_RNA_2_MeT_16S_1407 → MeT_16S_1407_inact + S-Adenosyl-L-homocysteine + b0201_v1_RNA_3 + H+ | several | - | - | -
MeT_16S_1407_RECYCL | MeT_16S_1407_inact → MeT_16S_1407 | several | - | - | -
b0201_RNA_2_modif_1 | MeT_16S_1407 + amet + b0201_RNA_2 ⇌ b0201_RNA_2_MeT_16S_1407 | several | - | - | -
b0201_RNA_2_modif_2 | b0201_RNA_2_MeT_16S_1407 → MeT_16S_1407_inact + S-Adenosyl-L-homocysteine + b0201_RNA_3 + H+ | several | - | - | -
b0201_RNA_3_modif_1 | YggJ_mono + amet + b0201_RNA_3 ⇌ b0201_RNA_3_YggJ_mono | several | - | - | -
b0201_RNA_3_modif_2 | b0201_RNA_3_YggJ_mono → YggJ_mono_inact + S-Adenosyl-L-homocysteine + b0201_RNA_4 + H+ | several | - | - | -
YggJ_mono_RECYCL | YggJ_mono_inact → YggJ_mono | several | - | - | -
b0201_v1_RNA_3_modif_1 | YggJ_mono + amet + b0201_v1_RNA_3 ⇌ b0201_v1_RNA_3_YggJ_mono | several | - | - | -
b0201_v1_RNA_3_modif_2 | b0201_v1_RNA_3_YggJ_mono → YggJ_mono_inact + S-Adenosyl-L-homocysteine + b0201_v1_RNA_4 + H+ | several | - | - | -
b0201_v1_RNA_4_modif_1 | MeT_16S_1516 + amet + b0201_v1_RNA_4 ⇌ b0201_v1_RNA_4_MeT_16S_1516 | several | - | - | -
b0201_v1_RNA_4_modif_2 | b0201_v1_RNA_4_MeT_16S_1516 → MeT_16S_1516_inact + S-Adenosyl-L-homocysteine + b0201_v1_RNA_5 + H+ | several | - | - | -
MeT_16S_1516_RECYCL | MeT_16S_1516_inact → MeT_16S_1516 | several | - | - | -
b0201_RNA_4_modif_1 | MeT_16S_1516 + amet + b0201_RNA_4 ⇌ b0201_RNA_4_MeT_16S_1516 | several | - | - | -
b0201_RNA_4_modif_2 | b0201_RNA_4_MeT_16S_1516 → MeT_16S_1516_inact + S-Adenosyl-L-homocysteine + b0201_RNA_5 + H+ | several | - | - | -
b0201_RNA_5_modif_1 | KsgA_mono + 2 amet + b0201_RNA_5 ⇌ b0201_RNA_5_KsgA_mono | several | - | - | -
b0201_RNA_5_modif_2 | b0201_RNA_5_KsgA_mono → KsgA_mono_inact + 2 S-Adenosyl-L-homocysteine + b0201_RNA_6 + 2 H+ | several | - | - | -
KsgA_mono_RECYCL | KsgA_mono_inact → KsgA_mono | several | - | - | -
b0201_RNA_6_modif_1 | KsgA_mono + 2 amet + b0201_RNA_6 ⇌ b0201_RNA_6_KsgA_mono | several | - | - | -
b0201_RNA_6_modif_2 | b0201_RNA_6_KsgA_mono → KsgA_mono_inact + 2 S-Adenosyl-L-homocysteine + b0201_RNA_7 + 2 H+ | several | - | - | -
b0201_RNA_7_modif_1 | RsuA_mono + b0201_RNA_7 ⇌ b0201_RNA_7_RsuA_mono | several | - | - | -
b0201_RNA_7_modif_2 | b0201_RNA_7_RsuA_mono → RsuA_mono_inact + b0201_RNA_8 | several | - | - | -
RsuA_mono_RECYCL | RsuA_mono_inact → RsuA_mono | several | - | - | -
b0201_v1_RNA_7_modif_1 | RsuA_mono + b0201_v1_RNA_7 ⇌ b0201_v1_RNA_7_RsuA_mono | several | - | - | -
b0201_v1_RNA_7_modif_2 | b0201_v1_RNA_7_RsuA_mono → RsuA_mono_inact + b0201_v1_RNA_8 | several | - | - | -
b0201_v1_RNA_8_modif_1 | MeT_16S_527 + amet + b0201_v1_RNA_8 ⇌ b0201_v1_RNA_8_MeT_16S_527 | several | - | - | -
b0201_v1_RNA_8_modif_2 | b0201_v1_RNA_8_MeT_16S_527 → MeT_16S_527_inact + S-Adenosyl-L-homocysteine + b0201_v1_RNA_9 + H+ | several | - | - | -
MeT_16S_527_RECYCL | MeT_16S_527_inact → MeT_16S_527 | several | - | - | -
b0201_RNA_8_modif_1 | MeT_16S_527 + amet + b0201_RNA_8 ⇌ b0201_RNA_8_MeT_16S_527 | several | - | - | -
b0201_RNA_8_modif_2 | b0201_RNA_8_MeT_16S_527 → MeT_16S_527_inact + S-Adenosyl-L-homocysteine + b0201_RNA_9 + H+ | several | - | - | -
b0201_RNA_9_modif_1 | MeT_16S_966 + amet + b0201_RNA_9 ⇌ b0201_RNA_9_MeT_16S_966 | several | - | - | -
b0201_RNA_9_modif_2 | b0201_RNA_9_MeT_16S_966 → MeT_16S_966_inact + S-Adenosyl-L-homocysteine + b0201_RNA_10 + H+ | several | - | - | -
MeT_16S_966_RECYCL | MeT_16S_966_inact → MeT_16S_966 | several | - | - | -
b0201_v1_RNA_9_modif_1 | MeT_16S_966 + amet + b0201_v1_RNA_9 ⇌ b0201_v1_RNA_9_MeT_16S_966 | several | - | - | -
b0201_v1_RNA_9_modif_2 | b0201_v1_RNA_9_MeT_16S_966 → MeT_16S_966_inact + S-Adenosyl-L-homocysteine + b0201_v1_RNA_10 + H+ | several | - | - | -
b0201_v1_RNA_10_modif_1 | RsmB_mono + amet + b0201_v1_RNA_10 ⇌ b0201_v1_RNA_10_RsmB_mono | several | - | - | -
b0201_v1_RNA_10_modif_2 | b0201_v1_RNA_10_RsmB_mono → RsmB_mono_inact + S-Adenosyl-L-homocysteine + H+ + rrsH | several | - | - | -
RsmB_mono_RECYCL | RsmB_mono_inact → RsmB_mono | several | - | - | -
b0201_RNA_10_modif_1 | RsmB_mono + amet + b0201_RNA_10 ⇌ b0201_RNA_10_RsmB_mono | several | - | - | -
b0201_RNA_10_modif_2 | b0201_RNA_10_RsmB_mono → RsmB_mono_inact + S-Adenosyl-L-homocysteine + H+ + rrsH | several | - | - | -
16S_rRNA_FORM7 | rrsH → 16S_rRNA | several | - | - | -
b2591_RNA_10_modif_1 | RsmB_mono + amet + b2591_RNA_10 ⇌ b2591_RNA_10_RsmB_mono | several | - | - | -
b2591_RNA_10_modif_2 | b2591_RNA_10_RsmB_mono → RsmB_mono_inact + S-Adenosyl-L-homocysteine + H+ + rrsG | several | - | - | -
16S_rRNA_FORM6 | rrsG → 16S_rRNA | several | - | - | -
b2591_v1_RNA_10_modif_1 | RsmB_mono + amet + b2591_v1_RNA_10 ⇌ b2591_v1_RNA_10_RsmB_mono | several | - | - | -
b2591_v1_RNA_10_modif_2 | b2591_v1_RNA_10_RsmB_mono → RsmB_mono_inact + S-Adenosyl-L-homocysteine + H+ + rrsG | several | - | - | -
b3278_RNA_10_modif_1 | RsmB_mono + amet + b3278_RNA_10 ⇌ b3278_RNA_10_RsmB_mono | several | - | - | -
b3278_RNA_10_modif_2 | b3278_RNA_10_RsmB_mono → RsmB_mono_inact + S-Adenosyl-L-homocysteine + H+ + rrsD | several | - | - | -
16S_rRNA_FORM4 | rrsD → 16S_rRNA | several | - | - | -
b3278_v1_RNA_10_modif_1 | RsmB_mono + amet + b3278_v1_RNA_10 ⇌ b3278_v1_RNA_10_RsmB_mono | several | - | - | -
b3278_v1_RNA_10_modif_2 | b3278_v1_RNA_10_RsmB_mono → RsmB_mono_inact + S-Adenosyl-L-homocysteine + H+ + rrsD | several | - | - | -
b3756_RNA_10_modif_1 | RsmB_mono + amet + b3756_RNA_10 ⇌ b3756_RNA_10_RsmB_mono | several | - | - | -
b3756_RNA_10_modif_2 | b3756_RNA_10_RsmB_mono → RsmB_mono_inact + S-Adenosyl-L-homocysteine + H+ + rrsC | several | - | - | -
16S_rRNA_FORM3 | rrsC → 16S_rRNA | several | - | - | -
b3756_v1_RNA_10_modif_1 | RsmB_mono + amet + b3756_v1_RNA_10 ⇌ b3756_v1_RNA_10_RsmB_mono | several | - | - | -
b3756_v1_RNA_10_modif_2 | b3756_v1_RNA_10_RsmB_mono → RsmB_mono_inact + S-Adenosyl-L-homocysteine + H+ + rrsC | several | - | - | -
b3851_RNA_10_modif_1 | RsmB_mono + amet + b3851_RNA_10 ⇌ b3851_RNA_10_RsmB_mono | several | - | - | -
b3851_RNA_10_modif_2 | b3851_RNA_10_RsmB_mono → RsmB_mono_inact + S-Adenosyl-L-homocysteine + H+ + rrsA | several | - | - | -
16S_rRNA_FORM1 | rrsA → 16S_rRNA | several | - | - | -
b3968_RNA_10_modif_1 | RsmB_mono + amet + b3968_RNA_10 ⇌ b3968_RNA_10_RsmB_mono | several | - | - | -
b3968_RNA_10_modif_2 | b3968_RNA_10_RsmB_mono → RsmB_mono_inact + S-Adenosyl-L-homocysteine + H+ + rrsB | several | - | - | -
16S_rRNA_FORM2 | rrsB → 16S_rRNA | several | - | - | -
b3968_v1_RNA_10_modif_1 | RsmB_mono + amet + b3968_v1_RNA_10 ⇌ b3968_v1_RNA_10_RsmB_mono | several | - | - | -
b3968_v1_RNA_10_modif_2 | b3968_v1_RNA_10_RsmB_mono → RsmB_mono_inact + S-Adenosyl-L-homocysteine + H+ + rrsB | several | - | - | -
b4007_RNA_10_modif_1 | RsmB_mono + amet + b4007_RNA_10 ⇌ b4007_RNA_10_RsmB_mono | several | - | - | -
b4007_RNA_10_modif_2 | b4007_RNA_10_RsmB_mono → RsmB_mono_inact + S-Adenosyl-L-homocysteine + H+ + rrsE | several | - | - | -
16S_rRNA_FORM5 | rrsE → 16S_rRNA | several | - | - | -
b2591_RNA_9_modif_1 | MeT_16S_966 + amet + b2591_RNA_9 ⇌ b2591_RNA_9_MeT_16S_966 | several | - | - | -
b2591_RNA_9_modif_2 | b2591_RNA_9_MeT_16S_966 → MeT_16S_966_inact + S-Adenosyl-L-homocysteine + b2591_RNA_10 + H+ | several | - | - | -
b2591_v1_RNA_9_modif_1 | MeT_16S_966 + amet + b2591_v1_RNA_9 ⇌ b2591_v1_RNA_9_MeT_16S_966 | several | - | - | -
b2591_v1_RNA_9_modif_2 | b2591_v1_RNA_9_MeT_16S_966 → MeT_16S_966_inact + S-Adenosyl-L-homocysteine + b2591_v1_RNA_10 + H+ | several | - | - | -
b3278_RNA_9_modif_1 | MeT_16S_966 + amet + b3278_RNA_9 ⇌ b3278_RNA_9_MeT_16S_966 | several | - | - | -
b3278_RNA_9_modif_2 | b3278_RNA_9_MeT_16S_966 → MeT_16S_966_inact + S-Adenosyl-L-homocysteine + b3278_RNA_10 + H+ | several | - | - | -
b3278_v1_RNA_9_modif_1 | MeT_16S_966 + amet + b3278_v1_RNA_9 ⇌ b3278_v1_RNA_9_MeT_16S_966 | several | - | - | -
b3278_v1_RNA_9_modif_2 | b3278_v1_RNA_9_MeT_16S_966 → MeT_16S_966_inact + S-Adenosyl-L-homocysteine + b3278_v1_RNA_10 + H+ | several | - | - | -
b3756_RNA_9_modif_1 | MeT_16S_966 + amet + b3756_RNA_9 ⇌ b3756_RNA_9_MeT_16S_966 | several | - | - | -
b3756_RNA_9_modif_2 | b3756_RNA_9_MeT_16S_966 → MeT_16S_966_inact + S-Adenosyl-L-homocysteine + b3756_RNA_10 + H+ | several | - | - | -
b3756_v1_RNA_9_modif_1 | MeT_16S_966 + amet + b3756_v1_RNA_9 ⇌ b3756_v1_RNA_9_MeT_16S_966 | several | - | - | -
b3756_v1_RNA_9_modif_2 | b3756_v1_RNA_9_MeT_16S_966 → MeT_16S_966_inact + S-Adenosyl-L-homocysteine + b3756_v1_RNA_10 + H+ | several | - | - | -
b3851_RNA_9_modif_1 | MeT_16S_966 + amet + b3851_RNA_9 ⇌ b3851_RNA_9_MeT_16S_966 | several | - | - | -
b3851_RNA_9_modif_2 | b3851_RNA_9_MeT_16S_966 → MeT_16S_966_inact + S-Adenosyl-L-homocysteine + b3851_RNA_10 + H+ | several | - | - | -
b3968_RNA_9_modif_1 | MeT_16S_966 + amet + b3968_RNA_9 ⇌ b3968_RNA_9_MeT_16S_966 | several | - | - | -
b3968_RNA_9_modif_2 | b3968_RNA_9_MeT_16S_966 → MeT_16S_966_inact + S-Adenosyl-L-homocysteine + b3968_RNA_10 + H+ | several | - | - | -
b3968_v1_RNA_9_modif_1 | MeT_16S_966 + amet + b3968_v1_RNA_9 ⇌ b3968_v1_RNA_9_MeT_16S_966 | several | - | - | -
b3968_v1_RNA_9_modif_2 | b3968_v1_RNA_9_MeT_16S_966 → MeT_16S_966_inact + S-Adenosyl-L-homocysteine + b3968_v1_RNA_10 + H+ | several | - | - | -
b4007_RNA_9_modif_1 | MeT_16S_966 + amet + b4007_RNA_9 ⇌ b4007_RNA_9_MeT_16S_966 | several | - | - | -